Cardiolipin Biosynthesis CL(16:0/20:0/i-22:0/a-25:0) (SMP0206984)

Organism: Homo sapiens
Category: Metabolite Pathway / Metabolic

Description:
Cardiolipin (CL) is an important component of the inner mitochondrial membrane where it constitutes about 20% of the total lipid composition. It is essential for the optimal function of numerous enzymes that are involved in mitochondrial energy metabolism (Wikipedia). Cardiolipin biosynthesis occurs mainly in the mitochondria, but there also exists an alternative synthesis route for CDP-diacylglycerol that takes place in the endoplasmic reticulum. This second route may supplement this pathway. All membrane-localized enzymes are coloured dark green in the image. First, dihydroxyacetone phosphate (or glycerone phosphate) from glycolysis is used by the cytosolic enzyme glycerol-3-phosphate dehydrogenase [NAD(+)] to synthesize sn-glycerol 3-phosphate. Second, the mitochondrial outer membrane enzyme glycerol-3-phosphate acyltransferase esterifies an acyl-group to the sn-1 position of sn-glycerol 3-phosphate to form 1-acyl-sn-glycerol 3-phosphate (lysophosphatidic acid or LPA). Third, the enzyme 1-acyl-sn-glycerol-3-phosphate acyltransferase converts LPA into phosphatidic acid (PA or 1,2-diacyl-sn-glycerol 3-phosphate) by esterifying an acyl-group to the sn-2 position of the glycerol backbone. PA is then transferred to the inner mitochondrial membrane to continue cardiolipin synthesis. Fourth, magnesium-dependent phosphatidate cytidylyltransferase catalyzes the conversion of PA into CDP-diacylglycerol. Fifth, CDP-diacylglycerol--glycerol-3-phosphate 3-phosphatidyltransferase synthesizes phosphatidylglycerophosphate (PGP). Sixth, phosphatidylglycerophosphatase and protein-tyrosine phosphatase dephosphorylates PGP to form phosphatidylglycerol (PG). Last, cardiolipin synthase catalyzes the synthesis of cardiolipin by transferring a phosphatidyl group from a second CDP-diacylglycerol to PG. It requires a divalent metal cation cofactor.

Reactions among these elements:
1. Dihydroxyacetone phosphate + NADH => Glycerol 3-phosphate + NAD; enzyme: Glycerol-3-phosphate dehydrogenase [NAD(+)], cytoplasmic (GPD1)
2. CDP-DG(16:0/20:0) + Glycerol 3-phosphate => PGP(16:0/20:0) + Cytidine monophosphate; enzyme: CDP-diacylglycerol--glycerol-3-phosphate 3-phosphatidyltransferase, mitochondrial
3. LysoPA(16:0/0:0) + Eicosanoyl-CoA => Coenzyme A + PA(16:0/20:0); enzyme: 1-Acyl-sn-glycerol-3-phosphate acyltransferase epsilon

Proteins:
Glycerol-3-phosphate dehydrogenase [NAD(+)], cytoplasmic (GPD1, P21695); 1-Acyl-sn-glycerol-3-phosphate acyltransferase epsilon (AGPAT5, Q9NUQ2); Phosphatidate cytidylyltransferase 2 (CDS2, O95674); CDP-diacylglycerol--glycerol-3-phosphate 3-phosphatidyltransferase, mitochondrial (PGS1, Q32NB8); Phosphatidylglycerophosphatase and protein-tyrosine phosphatase 1 (PTPMT1, Q8WUK0); Cardiolipin synthase (CRLS1, Q9UJA2); Glycerol-3-phosphate acyltransferase

Genes in the diagram:
GPAM

Metabolites:
CDP-DG(16:0/20:0); CDP-DG(i-22:0/a-25:0); Coenzyme A; Cytidine monophosphate; Cytidine triphosphate; Dihydroxyacetone phosphate; Eicosanoyl-CoA; Glycerol 3-phosphate; Hydrogen Ion; LysoPA(16:0/0:0); NAD; NADH; PA(16:0/20:0); PG(16:0/16:0); PGP(16:0/20:0); Phosphate; Pyrophosphate; Water

References:
PMID 16678169, PMID 21173190, PMID 22409430, PMID 18238778, PMID 16460752, PMID 24549054, PMID 7772607, PMID 14702039, PMID 17974005